Lactobacillus paracasei strain L9 (Tjmoutinho/Lactobacillus): Purine metabolism
Organism: Lacticaseibacillus paracasei
52 reactions and 39 genes.
The model file names no subsystems; reactions are grouped by the subsystem or pathway that their identifiers have in BiGG, VMH, KEGG or MetaCyc, so a group may be only a fragment of its pathway.

1. ATP phosphohydrolase (protein-secreting), EC 3.6.1.15, 3.6.1.3, 3.6.1.5
   H2O + ATP => ADP + Phosphate + H+  (cytosol)
   Genes: 1597_._20_._peg_._2131 or 1597_._20_._peg_._2799

2. guanosine-3',5'-bis(diphosphate) 3'-diphosphohydrolase, EC 3.1.7.2
   H2O + Guanosine 3',5'-bis(diphosphate) => PPi + GDP  (cytosol)
   Genes: 1597_._20_._peg_._1731

3. ATP:AMP phosphotransferase, EC 2.7.4.3
   ATP + AMP + H+ <=> 2 ADP  (cytosol)
   Genes: 1597_._20_._peg_._2662

4. 2'-Deoxyguanosine 5'-triphosphate:oxydized-thioredoxin 2'-oxidoreductase, EC 1.17.4.2
   GTP + trdrd => H2O + dGTP + trdox  (cytosol)
   Genes: 1597_._20_._peg_._134

5. ATP:dGDP phosphotransferase, EC 2.7.4.6
   ATP + dGDP <=> ADP + dGTP  (cytosol)
   Genes: 1597_._20_._peg_._842

6. ATP:deoxyguanosine 5'-phosphotransferase, EC 2.7.1.113
   ATP + Deoxyguanosine <=> ADP + H+ + dGMP  (cytosol)
   Genes: (1597_._20_._peg_._1394 and 1597_._20_._peg_._1394) or 1597_._20_._peg_._1394

7. ATP:(d)GMP phosphotransferase, EC 2.7.4.12, 2.7.4.8
   ATP + H+ + dGMP <=> ADP + dGDP  (cytosol)
   Genes: 1597_._20_._peg_._1832 or 1597_._20_._peg_._1832

8. 5-phosphoribosylamine:diphosphate phospho-alpha-D-ribosyltransferase (glutamate-amidating), EC 2.4.2.14
   H2O + L-Glutamine + PRPP => PPi + L-Glutamate + H+ + 5-Phosphoribosylamine  (cytosol)
   Genes: 1597_._20_._peg_._1954 or 1597_._20_._peg_._84

9. 5-Phospho-D-ribosylamine:glycine ligase (ADP-forming), EC 6.3.4.13
   ATP + Glycine + 5-Phosphoribosylamine => ADP + Phosphate + H+ + GAR  (cytosol)
   Genes: 1597_._20_._peg_._1950

10. 10-Formyltetrahydrofolate:5'-phosphoribosylglycinamide formyltransferase, EC 2.1.2.2
   10-Formyltetrahydrofolate + GAR <=> H+ + Tetrahydrofolate + N-Formyl-GAR  (cytosol)
   Genes: 1597_._20_._peg_._1952 or 1597_._20_._peg_._1952

11. 10-Formyltetrahydrofolate:5'-phosphoribosyl-5-amino-4-imidazolecarboxamide formyltransferase, EC 2.1.2.3
   10-Formyltetrahydrofolate + AICAR <=> Tetrahydrofolate + FAICAR  (cytosol)
   Genes: 1597_._20_._peg_._1951 and 1597_._20_._peg_._1951

12. IMP 1,2-hydrolase (decyclizing), EC 2.1.2.3, 3.5.4.10
   H2O + IMP <=> FAICAR  (cytosol)
   Genes: 1597_._20_._peg_._1951 and 1597_._20_._peg_._1951

13. 5'-Phosphoribosylformylglycinamide:L-glutamine amido-ligase (ADP-forming), EC 6.3.5.3
   H2O + ATP + L-Glutamine + N-Formyl-GAR => ADP + Phosphate + L-Glutamate + H+ + 5'-Phosphoribosylformylglycinamidine  (cytosol)
   Genes: 1597_._20_._peg_._1955 and 1597_._20_._peg_._1956 and 1597_._20_._peg_._1957

14. 2-(Formamido)-N1-(5-phosphoribosyl)acetamidine cyclo-ligase (ADP-forming), EC 6.3.3.1
   ATP + 5'-Phosphoribosylformylglycinamidine <=> ADP + Phosphate + H+ + AIR  (cytosol)
   Genes: 1597_._20_._peg_._1953 or 1597_._20_._peg_._1953

15. ATP:GDP phosphotransferase, EC 2.7.4.6
   ATP + GDP <=> ADP + GTP  (cytosol)
   Genes: 1597_._20_._peg_._842

16. guanosine:phosphate alpha-D-ribosyltransferase, EC 2.4.2.1, 2.4.2.15
   Phosphate + Guanosine <=> Guanine + Ribose 1-phosphate  (cytosol)
   Genes: 1597_._20_._peg_._291

17. GMP:diphosphate 5-phospho-alpha-D-ribosyltransferase, EC 2.4.2.22, 2.4.2.7, 2.4.2.8
   PRPP + Guanine => PPi + H+ + GMP  (cytosol)
   Genes: 1597_._20_._peg_._2707

18. inosine-5'-phosphate:NADP+ oxidoreductase (aminating), EC 1.6.6.8, 1.7.1.7
   NADPH + 2 H+ + GMP => NADP + NH3 + IMP  (cytosol)
   Genes: 1597_._20_._peg_._971

19. IMP:L-aspartate ligase (GDP-forming), EC 6.3.4.4
   GTP + L-Aspartate + IMP => Phosphate + GDP + 2 H+ + Adenylosuccinate  (cytosol)
   Genes: 1597_._20_._peg_._123

20. N6-(1,2-dicarboxyethyl)AMP AMP-lyase (fumarate-forming), EC 4.3.2.2
   Adenylosuccinate <=> AMP + Fumarate  (cytosol)
   Genes: 1597_._20_._peg_._1233 or 1597_._20_._peg_._1233

21. 1-(5'-Phosphoribosyl)-5-amino-4-(N-succinocarboxamide)-imidazole AMP-lyase, EC 4.3.2.2
   SAICAR <=> H+ + Fumarate + AICAR  (cytosol)
   Genes: 1597_._20_._peg_._1233 or 1597_._20_._peg_._1233

22. IMP:NAD+ oxidoreductase, EC 1.1.1.205
   H2O + NAD + IMP <=> NADH + H+ + XMP  (cytosol)
   Genes: 1597_._20_._peg_._234

23. ATP:GMP phosphotransferase, EC 2.7.4.8
   ATP + H+ + GMP <=> ADP + GDP  (cytosol)
   Genes: 1597_._20_._peg_._1832 or 1597_._20_._peg_._1832

24. Deoxyguanosine:orthophosphate ribosyltransferase, EC 2.4.2.1, 2.4.2.4
   Phosphate + Deoxyguanosine <=> Guanine + deoxyribose-1-phosphate  (cytosol)
   Genes: 1597_._20_._peg_._291

25. Guanine aminohydrolase, EC 3.5.4.3
   H2O + H+ + Guanine => NH3 + XAN  (cytosol)
   Genes: 1597_._20_._peg_._1323 or 1597_._20_._peg_._2371

26. XMP:pyrophosphate phosphoribosyltransferase, EC 2.4.2.22, 2.4.2.8
   PRPP + XAN => PPi + H+ + XMP  (cytosol)
   Genes: 1597_._20_._peg_._2707 or 1597_._20_._peg_._1230

27. Xanthosine:orthophosphate ribosyltransferase, EC 2.4.2.-, 2.4.2.1
   Phosphate + Xanthosine <=> XAN + Ribose 1-phosphate  (cytosol)
   Genes: 1597_._20_._peg_._291

28. inosine:phosphate alpha-D-ribosyltransferase, EC 2.4.2.1, 2.4.2.15
   Phosphate + Inosine <=> HYXN + Ribose 1-phosphate  (cytosol)
   Genes: 1597_._20_._peg_._291

29. IMP:diphosphate phospho-D-ribosyltransferase, EC 2.4.2.8
   PRPP + HYXN => PPi + H+ + IMP  (cytosol)
   Genes: 1597_._20_._peg_._2707

30. Deoxyinosine:orthophosphate ribosyltransferase, EC 2.4.2.1, 2.4.2.4
   Phosphate + Deoxyinosine <=> HYXN + deoxyribose-1-phosphate  (cytosol)
   Genes: 1597_._20_._peg_._291

31. Deoxyadenosine:orthophosphate ribosyltransferase, EC 2.4.2.1
   Phosphate + Deoxyadenosine <=> Adenine + deoxyribose-1-phosphate  (cytosol)
   Genes: 1597_._20_._peg_._291

32. AMP:diphosphate phospho-D-ribosyltransferase, EC 2.4.2.7, 2.4.2.8
   PRPP + Adenine => PPi + AMP + H+  (cytosol)
   Genes: 1597_._20_._peg_._1758

33. Adenosine:phosphate alpha-D-ribosyltransferase, EC 2.4.2.1
   Phosphate + Adenosine <=> Adenine + Ribose 1-phosphate  (cytosol)
   Genes: 1597_._20_._peg_._291

34. urate-3-ribonucleoside:phosphate D-ribosyltransferase, EC 2.4.2.16
   Phosphate + Urate-3-ribonucleoside <=> Urate + Ribose 1-phosphate  (cytosol)
   Genes: 1597_._20_._peg_._2370

35. 1-(5-Phosphoribosyl)-5-amino-4-carboxyimidazole:L-aspartate ligase (ADP-forming), EC 6.3.2.6
   ATP + L-Aspartate + 5'-Phosphoribosyl-4-carboxy-5-aminoimidazole => ADP + Phosphate + H+ + SAICAR  (cytosol)
   Genes: 1597_._20_._peg_._1958 or 1597_._20_._peg_._1953

36. ATP:IDP phosphotransferase, EC 2.7.4.6
   ATP + IDP <=> ADP + ITP  (cytosol)
   Genes: 1597_._20_._peg_._842

37. ADPribose ribophosphohydrolase, EC 3.6.1.-, 3.6.1.13, 3.6.1.21
   H2O + ADPribose => AMP + 2 H+ + ribose-5-phosphate  (cytosol)
   Genes: 1597_._20_._peg_._1478 or 1597_._20_._peg_._1635

38. ATP:deoxyadenosine 5'-phosphotransferase, EC 2.7.1.76
   ATP + Deoxyadenosine <=> ADP + H+ + dAMP  (cytosol)
   Genes: 1597_._20_._peg_._1394 and 1597_._20_._peg_._1394

39. ATP:dAMP phosphotransferase, EC 2.7.4.11, 2.7.4.3
   ATP + H+ + dAMP <=> ADP + dADP  (cytosol)
   Genes: 1597_._20_._peg_._2662

40. ATP:dADP phosphotransferase, EC 2.7.4.6
   ATP + dADP <=> ADP + dATP  (cytosol)
   Genes: 1597_._20_._peg_._842

41. 2'-Deoxyadenosine 5'-diphosphate:oxidized-thioredoxin 2'-oxidoreductase, EC 1.17.4.1
   ADP + trdrd => H2O + dADP + trdox  (cytosol)
   Genes: 1597_._20_._peg_._1667 and 1597_._20_._peg_._1668 and 1597_._20_._peg_._851

42. ATP:GTP 3'-diphosphotransferase, EC 2.7.6.5
   ATP + GTP <=> AMP + 2 H+ + Guanosine 5'-triphosphate,3'-diphosphate  (cytosol)
   Genes: 1597_._20_._peg_._1731 or 1597_._20_._peg_._962

43. ATP diphosphate-lyase (cyclizing; 3',5'-cyclic-AMP-forming), EC 4.6.1.1
   ATP => PPi + H+ + cAMP  (cytosol)
   Genes: 1597_._20_._peg_._961 or 1597_._20_._peg_._961

44. 2',3'-Cyclic AMP 3'-nucleotidohydrolase, EC 3.1.4.16
   H2O + 2',3'-Cyclic AMP => H+ + 3'-AMP  (cytosol)
   Genes: 1597_._20_._peg_._1549

45. 2',3'-Cyclic GMP 3'-nucleotidohydrolase, EC 3.1.4.16
   H2O + 2',3'-Cyclic GMP => H+ + Gp  (cytosol)
   Genes: 1597_._20_._peg_._1549

46. ATP:adenosine 5'-phosphotransferase, EC 2.7.1.20, 2.7.1.74
   ATP + Adenosine <=> ADP + AMP + H+  (cytosol)
   Genes: 1597_._20_._peg_._1910

47. 2'-Deoxyguanosine 5'-diphosphate:oxidized-thioredoxin 2'-oxidoreductase, EC 1.17.4.1
   GDP + trdrd => H2O + dGDP + trdox  (cytosol)
   Genes: 1597_._20_._peg_._1667 and 1597_._20_._peg_._1668 and 1597_._20_._peg_._851

48. 5-Hydroxyisourate amidohydrolase, EC 3.5.2.17
   H2O + 5-Hydroxyisourate => H+ + 5-Hydroxy-2-oxo-4-ureido-2,5-dihydro-1H-imidazole-5-carboxylate  (cytosol)
   Genes: 1597_._20_._peg_._1652

49. rxn04457
   5-Hydroxy-2-oxo-4-ureido-2,5-dihydro-1H-imidazole-5-carboxylate => CO2 + (R)-Allantoin  (cytosol)

50. Deoxyadenosine aminohydrolase, EC 3.5.4.4
   H2O + H+ + Deoxyadenosine => NH3 + Deoxyinosine  (cytosol)
   Genes: 1597_._20_._peg_._2371

51. Adenosine aminohydrolase, EC 3.5.4.4
   H2O + H+ + Adenosine => NH3 + Inosine  (cytosol)
   Genes: 1597_._20_._peg_._2371

52. 2'-Deoxyadenosine 5'-triphosphate:oxydized-thioredoxin 2'-oxidoreductase, EC 1.17.4.2
   ATP + trdrd => H2O + dATP + trdox  (cytosol)
   Genes: 1597_._20_._peg_._134